Peroxisome - Clostridium beijerinckii NCIMB 14988
KEGG pathway cbei04146
Organism: Clostridium beijerinckii NCIMB 14988 (Prokaryotes > Bacteria > Clostridia > Clostridium)
Projected from a reference pathway through KEGG orthologs, so not all of it need apply to this organism.
Class: Cellular Processes > Transport and catabolism

Peroxisomes are essential organelles that play a key role in redox signalling and lipid homeostasis. They contribute to many crucial metabolic processes such as fatty acid oxidation, biosynthesis of ether lipids and free radical detoxification. The biogenesis of peroxisomes starts with the early peroxins PEX3, PEX16 and PEX19 and proceeds via several steps. The import of membrane proteins into peroxisomes needs PEX19 for recognition, targeting and insertion via docking at PEX3. Matrix proteins in the cytosol are recognized by peroxisomal targeting signals (PTS) and transported to the docking complex at the peroxisomal membrane. Peroxisomes' deficiencies lead to severe and often fatal inherited peroxisomal disorders (PD). PDs are usually classified in two groups. The first group is disorders of peroxisome biogenesis which include Zellweger syndrome, and the second group is single peroxisomal enzyme deficiencies.

[Genes]
- LF65_04708: isocitrate dehydrogenase [K00031; EC 1.1.1.42]
- LF65_02408: AMP-dependent synthetase [K01897; EC 6.2.1.3]
- LF65_03766: NADH pyrophosphatase [K03426; EC 3.6.1.22]
- LF65_01719: superoxide dismutase [K04564; EC 1.15.1.1]
- LF65_02016: superoxide dismutase [K04564; EC 1.15.1.1]
